Murein Biosynthesis in Ruminococcus bromii YE282
Subsystem of EMBL GEMs Ruminococcus bromii YE282, a genome-scale metabolic model of Ruminococcus bromii YE282. It holds 3 reactions and 3 genes.
The model file names no subsystems; reactions are grouped by the subsystem or pathway that their identifiers have in BiGG, VMH, KEGG or MetaCyc, so a group may be only a fragment of its pathway.

1. Murein polymerizing transglycosylase (MPTG)
   2 Undecaprenyl-diphospho-N-acetylmuramoyl-(N-acetylglucosamine)-L-ala-D-glu-meso-2,6-diaminopimeloyl-D-ala-D-ala [cytosol] → 2 H+ [cytosol] + 2 Undecaprenyl diphosphate [cytosol] + Two linked disacharide pentapeptide murein units (uncrosslinked, middle of chain) [periplasm]
   Genes: WP_092977494.1

2. Murein crosslinking transpeptidase 1A:(A2pm->D-ala) (periplasm) (MCTP1App)
   Two linked disacharide pentapeptide murein units (uncrosslinked, middle of chain) → D-Alanine + Two disacharide linked murein units, pentapeptide crosslinked tetrapeptide (A2pm->D-ala) (middle of chain)  (periplasm)
   Genes: WP_092978454.1

3. Murein D,D-carboxypeptidase (murein5px4p) (periplasm) (MDDCP1pp), EC 3.4.16.4
   H2O + Two disacharide linked murein units, pentapeptide crosslinked tetrapeptide (A2pm->D-ala) (middle of chain) → D-Alanine + Two disacharide linked murein units, tetrapeptide corsslinked tetrapeptide (A2pm->D-ala) (middle of chain)  (periplasm)
   Genes: WP_092979050.1

Genes: WP_092978454.1, WP_092979050.1, WP_092977494.1